One subsystem of AGORA2 Streptococcus pneumoniae GA44452, a genome-scale metabolic model of Streptococcus pneumoniae GA44452, version 2.01: 52 reactions and 21 genes.

1. CDP-glycerol polyglycerophosphate glycerophosphotransferase
   N-Acetyl-beta-D-mannosaminyl-1,4-N-acetyl-D- glucosaminyldiphosphoundecaprenol + 45 CDPglycerol <=> 45 CMP + 45 proton + Prenol-45n teichoic acid  (cytosol)

2. D-alanine-polyphosphoribitol ligase
   45 D-alanine + 45 ATP + Prenol-45n teichoic acid => 45 AMP + 45 Water + 45 Diphosphate + Prenol-45n teichoic acid-alanine substituted  (cytosol)
   Genes: SPAR84_RS13935 and SPAR84_RS13940 and SPAR84_RS13945 and SPAR84_RS13930

3. Teichoic acid D-alanine substituted export
   Peptidoglycan polymer (n-1 subunits) + Prenol-45n teichoic acid-alanine substituted <=> glycerol teichoic acid (n=45), linked, D-ala substituted + Undecaprenyl phosphate  (cytosol)

4. UDP-N-acetylglucosamine:undecaprenylphosphate N-acetylglucosamine -1-phosphate transferase, EC 2.7.8.33
   UDP-N-acetyl-alpha-D-glucosamine(2-) + Undecaprenyl phosphate => UMP + Undecaprenyl diphospho N-acetyl-glucosamine  (cytosol)

5. Minor teichoic acid synthesis (n=30)
   Water + 30 UDP-N-acetyl-D-galactosamine(2-) + 30 UDPglucose <=> minor teichoic acid (acetylgalactosamine glucose phosphate, n=30) + 30 UDP + 30 UMP  (cytosol)

6. phospho-N-acetylmuramoyl-pentapeptide-transferase (gamma-glutamate), EC 2.7.8.13
   UDP-N-acetylmuramoyl-L-alanyl-gamma-D-glutamyl-L-lysyl-D-alanyl-D-alanine + Undecaprenyl phosphate => Undecaprenyl-diphospho-N-acetylmuramoyl-L-alanyl-gamma-D-glutamyl-L-lysyl-D-alanyl-D-alanine + UMP  (cytosol)
   Genes: SPAR84_RS05110

7. UDP-N-acetylglucosamine-N-acetylmuramyl-(pentapeptide)pyrophosphoryl-undecaprenol N-acetylglucosamine transferase, EC 2.4.1.227
   Undecaprenyl-diphospho-N-acetylmuramoyl-L-alanyl-gamma-D-glutamyl-L-lysyl-D-alanyl-D-alanine + UDP-N-acetyl-alpha-D-glucosamine(2-) => proton + Undecaprenyl-diphospho-N-acetylmuramoyl-(N-acetylglucosamine)-L-alanyl-gamma-D-glutamyl-L-lysyl-D-alanyl-D-alanine + UDP  (cytosol)
   Genes: SPAR84_RS06660

8. glutamine synthetase (uaaGgla), EC 6.3.1.2
   ATP + Ammonium + Undecaprenyl-diphospho-N-acetylmuramoyl-(N-acetylglucosamine)-L-alanyl-gamma-D-glutamyl-L-lysyl-D-alanyl-D-alanine => ADP + proton + hydrogenphosphate + Undecaprenyl-diphospho-N-acetylmuramoyl-(N-acetylglucosamine)-L-alanyl-D-isoglutaminyl-L-lysyl-D-alanyl-D-alanine  (cytosol)
   Genes: SPAR84_RS05895

9. phospho-N-acetylmuramoyl-pentapeptide-transferase (meso-2,6-diaminopimelate), EC 2.7.8.13
   Undecaprenyl phosphate + UDP-N-acetylmuramoyl-L-alanyl-D-glutamyl-meso-2,6-diaminopimeloyl-D-alanyl-D-alanine => Undecaprenyl-diphospho-N-acetylmuramoyl-L-alanyl-D-glutamyl-meso-2,6-diaminopimeloyl-D-alanyl-D-alanine + UMP  (cytosol)
   Genes: SPAR84_RS05110

10. UDP-N-acetylglucosamine-N-acetylmuramyl-(pentapeptide)pyrophosphoryl-undecaprenol N-acetylglucosamine transferase, EC 2.4.1.227
   UDP-N-acetyl-alpha-D-glucosamine(2-) + Undecaprenyl-diphospho-N-acetylmuramoyl-L-alanyl-D-glutamyl-meso-2,6-diaminopimeloyl-D-alanyl-D-alanine => proton + Undecaprenyl-diphospho-N-acetylmuramoyl-(N-acetylglucosamine)-L-ala-D-glu-meso-2,6-diaminopimeloyl-D-ala-D-ala + UDP  (cytosol)
   Genes: SPAR84_RS06660

11. glutamine synthetase (uaagmda), EC 6.3.1.2
   ATP + Ammonium + Undecaprenyl-diphospho-N-acetylmuramoyl-(N-acetylglucosamine)-L-ala-D-glu-meso-2,6-diaminopimeloyl-D-ala-D-ala => ADP + proton + hydrogenphosphate + Undecaprenyl-diphospho-N-acetylmuramoyl-(N-acetylglucosamine)-L-alanyl-D-glutaminyl-meso-2,6-diaminopimeloyl-D-alanyl-D-alanine  (cytosol)
   Genes: SPAR84_RS05895

12. Peptidoglycan subunit synthesis
   Peptidoglycan polymer (n-1 subunits) + proton + Undecaprenyl-diphospho-N-acetylmuramoyl-(N-acetylglucosamine)-L-ala-D-glu-meso-2,6-diaminopimeloyl-D-ala-D-ala => Peptidoglycan polymer (n subunits) + Carbon dioxide + Undecaprenyl diphosphate  (cytosol)
   Genes: SPAR84_RS13015 or SPAR84_RS05240 or SPAR84_RS13560

13. undecaprenyl-diphosphatase, EC 3.6.1.27
   Water + Undecaprenyl diphosphate => proton + hydrogenphosphate + Undecaprenyl phosphate  (cytosol)
   Genes: SPAR84_RS05695

14. Teichoic acid glucose substituted export
   Peptidoglycan polymer (n-1 subunits) + Prenol-45n teichoic acid-glucose substituted <=> glycerol teichoic acid (n=45), linked, glucose substituted + Undecaprenyl phosphate  (cytosol)

15. Teichoic acid unsubstituted export
   Peptidoglycan polymer (n-1 subunits) + Prenol-45n teichoic acid <=> glycerol teichoic acid (n=45), linked, unsubstituted + Undecaprenyl phosphate  (cytosol)

16. Polyglycerol-phosphate alpha-glucosyltransferase
   Prenol-45n teichoic acid + 45 UDPglucose <=> 45 proton + Prenol-45n teichoic acid-glucose substituted + 45 UDP  (cytosol)

17. glucosamine-1-phosphate N-acetyltransferase, EC 2.3.1.157
   Acetyl-CoA + D-Glucosamine 1-phosphate => N-Acetyl-D-glucosamine 1-phosphate + Coenzyme A + proton  (cytosol)
   Genes: 760825.3.1108_5_4.peg

18. glutamine synthetase (uaaAgld), EC 6.3.1.2
   ATP + Ammonium + Undecaprenyl-diphospho-N-acetylmuramoyl-(N-acetylglucosamine)-L-alanyl-D-glutamyl-L-lysyl-D-alanyl-D-alanine => ADP + proton + hydrogenphosphate + Undecaprenyl-diphospho-N-acetylmuramoyl-(N-acetylglucosamine)-L-alanyl-D-glutaminyl-L-lysyl-D-alanyl-D-alanine  (cytosol)
   Genes: SPAR84_RS05895

19. Hexadecanoyl(palmitoyl)-glycerol-3-phosphate O-acyltransferase
   Glycerol 3-phosphate + fa6coa,Iso-C16:0 CoA Isohexadecanoyl-CoA <=> 1-hexadecanoyl-sn-glycerol 3-phosphate + Coenzyme A  (cytosol)
   Genes: SPAR84_RS03690 and SPAR84_RS07440

20. isoheptadecanoyl-UDP-glucosyltransferase (monoglucosyl)
   1,2-Diisoheptadecanoyl-sn-glycerol + UDPglucose <=> proton + Monoglucosyl-1,2 diisoheptadecanoylglycerol + UDP  (cytosol)

21. isoheptadecanoyl-UDP-glucosyltransferase (diglucosyl)
   Monoglucosyl-1,2 diisoheptadecanoylglycerol + UDPglucose <=> Diglucosyl-1,2 diisoheptadecanoylglycerol + proton + UDP  (cytosol)

22. isoheptadecanoyl-lipoteichoic acid synthesis (n=24), linked, unsubstituted, EC 2.7.8.12
   24 CDPglycerol + Diglucosyl-1,2 diisoheptadecanoylglycerol <=> 24 CMP + 24 proton + Isoheptadecanoyllipoteichoic acid (n=24), linked, unsubstituted  (cytosol)

23. Isoheptadecanoyl-lipoteichoic acid synthesis n=24 linked glucose substituted
   Isoheptadecanoyllipoteichoic acid (n=24), linked, unsubstituted + 24 UDPglucose <=> 24 proton + Isoheptadecanoyllipoteichoic acid (n=24), linked, glucose substituted + 24 UDP  (cytosol)

24. Isoheptadecanoyl-lipoteichoic acid synthesis n=24 unlinked D-alanine substituted
   24 D-alanine + 24 ATP + Isoheptadecanoyllipoteichoic acid (n=24), linked, unsubstituted => 24 AMP + 24 Water + Isoheptadecanoyllipoteichoic acid (n=24), linked, D-alanine substituted + 24 Diphosphate  (cytosol)
   Genes: SPAR84_RS13930

25. isoheptadecanoyl-lipoteichoic acid synthesis (n=24), linked, N-acetylglucosamine substituted, EC 2.7.8.-
   Isoheptadecanoyllipoteichoic acid (n=24), linked, unsubstituted + 24 UDP-N-acetyl-alpha-D-glucosamine(2-) <=> 24 proton + Isoheptadecanoyllipoteichoic acid (n=24), linked, N-acetyl-D-glucosamine + 24 UDP  (cytosol)

26. phosphoglucosamine mutase, EC 5.4.2.10
   D-Glucosamine 1-phosphate <=> D-Glucosamine 6-phosphate  (cytosol)
   Genes: 760825.3.1549_3.peg

27. Stearoyl-glycerol-3-phosphate O-acyltransferase
   Glycerol 3-phosphate + Stearoyl-CoA (n-C18:0CoA) => 1-octadecanoyl-sn-glycerol 3-phosphate + Coenzyme A  (cytosol)
   Genes: SPAR84_RS03690 and SPAR84_RS07440

28. Stearoyl-UDP-glucosyltransferase monoglucosyl
   1,2-Diacyl-sn-glycerol (dioctadecanoyl, n-C18:0) + UDPglucose => proton + Monoglucosyl-1,2 distearoylglycerol + UDP  (cytosol)

29. Stearoyl-UDP-glucosyltransferase diglucosyl
   Monoglucosyl-1,2 distearoylglycerol + UDPglucose => Diglucosyl-1,2 distearoylglycerol + proton + UDP  (cytosol)

30. stearoyl-lipoteichoic acid synthesis (n=24), linked, unsubstituted, EC 2.7.8.12
   24 CDPglycerol + Diglucosyl-1,2 distearoylglycerol <=> 24 CMP + 24 proton + Stearoyllipoteichoic acid (n=24), linked, unsubstituted  (cytosol)

31. Stearoyl-lipoteichoic acsd synthesis n=24 linked glucose substituted
   Stearoyllipoteichoic acid (n=24), linked, unsubstituted + 24 UDPglucose <=> 24 proton + Stearoyllipoteichoic acid (n=24), linked, glucose substituted + 24 UDP  (cytosol)

32. Stearoyl-lipoteichoic acid synthesis n=24 unlinked D-alanine substituted
   24 D-alanine + 24 ATP + Stearoyllipoteichoic acid (n=24), linked, unsubstituted => 24 AMP + 24 Water + 24 Diphosphate + Stearoyllipoteichoic acid (n=24), linked, D-alanine substituted  (cytosol)
   Genes: SPAR84_RS13930

33. stearoyl-lipoteichoic acid synthesis (n=24), linked, N-acetylglucosamine substituted, EC 2.7.8.-
   Stearoyllipoteichoic acid (n=24), linked, unsubstituted + 24 UDP-N-acetyl-alpha-D-glucosamine(2-) <=> 24 proton + Stearoyllipoteichoic acid (n=24), linked, N-acetyl-D-glucosamine + 24 UDP  (cytosol)

34. Tetradecanoyl-CoA(myristoyl)-glycerol-3-phosphate O-acyltransferase
   Glycerol 3-phosphate + Tetradecanoyl-CoA (n-C14:0CoA) <=> 1-tetradecanoyl-sn-glycerol 3-phosphate + Coenzyme A  (cytosol)
   Genes: SPAR84_RS03690 and SPAR84_RS07440

35. DTDP-4-Dehydrorhamnose 3, 5-Epimerase, EC 5.1.3.13
   dTDP-4-dehydro-6-deoxy-alpha-D-glucose(2-) => dTDP-4-dehydro-6-deoxy-L-mannose(2-)  (cytosol)
   Genes: SPAR84_RS05200

36. anteisoheptadecanoyl-lipoteichoic acid synthesis (n=24), linked, unsubstituted, EC 2.7.8.12
   24 CDPglycerol + Diglucosyl-1,2 dianteisoheptadecanoylglycerol <=> Anteisoheptadecanoyllipoteichoic acid (n=24), linked, unsubstituted + 24 CMP + 24 proton  (cytosol)

37. Anteisoheptadecanoyl-lipoteichoic acid synthesis n=24 linked glucose substituted
   Anteisoheptadecanoyllipoteichoic acid (n=24), linked, unsubstituted + 24 UDPglucose <=> Anteisoheptadecanoyllipoteichoic acid (n=24), linked, glucose substituted + 24 proton + 24 UDP  (cytosol)

38. Anteisoheptadecanoyl-lipoteichoic acid synthesis n=24 unlinked D-alanine substituted
   Anteisoheptadecanoyllipoteichoic acid (n=24), linked, unsubstituted + 24 D-alanine + 24 ATP => Anteisoheptadecanoyllipoteichoic acid (n=24), linked, D-alanine substituted + 24 AMP + 24 Water + 24 Diphosphate  (cytosol)
   Genes: SPAR84_RS13930

39. anteisoheptadecanoyl-lipoteichoic acid synthesis (n=24), linked, N-acetylglucosamine substituted, EC 2.7.8.-
   Anteisoheptadecanoyllipoteichoic acid (n=24), linked, unsubstituted + 24 UDP-N-acetyl-alpha-D-glucosamine(2-) <=> Anteisoheptadecanoyllipoteichoic acid (n=24), linked, N-acetyl-D-glucosamine + 24 proton + 24 UDP  (cytosol)

40. Myristoyl-lipoteichoic acid synthesis n=24 unlinked D-alanine substituted
   24 D-alanine + 24 ATP + Myristoyllipoteichoic acid (n=24), linked, unsubstituted => 24 AMP + 24 Water + Myristoyllipoteichoic acid (n=24), linked, D-alanine substituted + 24 Diphosphate  (cytosol)
   Genes: SPAR84_RS13930

41. Palmitoyl-lipoteichoic acid synthesis n=24 unlinked D-alanine substituted
   24 D-alanine + 24 ATP + Palmitoyllipoteichoic acid (n=24), linked, unsubstituted => 24 AMP + 24 Water + Palmitoyllipoteichoic acid (n=24), linked, D-alanine substituted + 24 Diphosphate  (cytosol)
   Genes: SPAR84_RS13930

42. Anteisopentadecanoyl-lipoteichoic acid synthesis n=24 unlinked D-alanine substituted
   Anteisopentadecanoyllipoteichoic acid (n=24), linked, unsubstituted + 24 D-alanine + 24 ATP => Anteisopentadecanoyllipoteichoic acid (n=24), linked, D-alanine substituted + 24 AMP + 24 Water + 24 Diphosphate  (cytosol)
   Genes: SPAR84_RS13930

43. Isotetradecanoyl-lipoteichoic acid synthesis n=24 unlinked D-alanine substituted
   24 D-alanine + 24 ATP + Isotetradecanoyllipoteichoic acid (n=24), linked, unsubstituted => 24 AMP + 24 Water + Isotetradecanoyllipoteichoic acid (n=24), linked, D-alanine substituted + 24 Diphosphate  (cytosol)
   Genes: SPAR84_RS13930

44. Isopentadecanoyl-lipoteichoic acid synthesis n=24 unlinked D-alanine substituted
   24 D-alanine + 24 ATP + Isopentadecanoyllipoteichoic acid (n=24), linked, unsubstituted => 24 AMP + 24 Water + Isopentadecanoyllipoteichoic acid (n=24), linked, D-alanine substituted + 24 Diphosphate  (cytosol)
   Genes: SPAR84_RS13930

45. Isohexadecanoyl-lipoteichoic acid synthesis n=24 unlinked D-alanine substituted
   24 D-alanine + 24 ATP + Isohexadecanoyllipoteichoic acid (n=24), linked, unsubstituted => 24 AMP + 24 Water + Isohexadecanoyllipoteichoic acid (n=24), linked, D-alanine substituted + 24 Diphosphate  (cytosol)
   Genes: SPAR84_RS13930

46. UDP-N-acetylenolpyruvoylglucosamine reductase, EC 1.1.1.158
   proton + Nicotinamide adenine dinucleotide phosphate - reduced + UDP-N-acetyl-3-O-(1-carboxyvinyl)-D-glucosamine => Nicotinamide adenine dinucleotide phosphate + UDP-N-acetylmuramate  (cytosol)
   Genes: SPAR84_RS10005

47. UDP-N-acetylmuramoyl-L-alanine synthetase, EC 6.3.2.8
   L-alanine + ATP + UDP-N-acetylmuramate => ADP + proton + hydrogenphosphate + UDP-N-acetylmuramoyl-L-alanine  (cytosol)
   Genes: SPAR84_RS10555

48. UDP-N-acetylmuramoyl-L-alanyl-D-glutamate synthetase, EC 6.3.2.9
   ATP + D-Glutamate + UDP-N-acetylmuramoyl-L-alanine => ADP + proton + hydrogenphosphate + UDP-N-acetylmuramoyl-L-alanyl-D-glutamate  (cytosol)
   Genes: SPAR84_RS06655

49. UDP-N-acetylmuramoyl-L-alanyl-D-glutamyl-meso-2,6-diaminopimelate synthetase, EC 6.3.2.13
   meso-2,6-Diaminoheptanedioate + ATP + UDP-N-acetylmuramoyl-L-alanyl-D-glutamate => ADP + proton + hydrogenphosphate + UDP-N-acetylmuramoyl-L-alanyl-D-gamma-glutamyl-meso-2,6-diaminopimelate  (cytosol)

50. UDP-N-acetylmuramoyl-L-alanyl-D-glutamyl-meso-2,6-diaminopimeloyl-D-alanyl-D-alanine synthetase, EC 6.3.2.15
   D-Alanyl-D-alanine + ATP + UDP-N-acetylmuramoyl-L-alanyl-D-gamma-glutamyl-meso-2,6-diaminopimelate => ADP + proton + hydrogenphosphate + UDP-N-acetylmuramoyl-L-alanyl-D-glutamyl-meso-2,6-diaminopimeloyl-D-alanyl-D-alanine  (cytosol)

51. Undecaprenyl diphosphate synthase, EC 2.5.1.31
   Farnesyl diphosphate + 8 Isopentenyl diphosphate => 8 Diphosphate + Undecaprenyl diphosphate  (cytosol)
   Genes: SPAR84_RS04760

52. URFGTT, EC 2.1.1.-
   2-Octaprenyl-6-methoxy-1,4-benzoquinone + S-Adenosyl-L-methionine => 2-Octaprenyl-3-methyl-6-methoxy-1,4-benzoquinone + S-Adenosyl-L-homocysteine + proton  (cytosol)
   Genes: 760825.3.1567_13.peg

Genes: SPAR84_RS13935, SPAR84_RS13940, SPAR84_RS13945, SPAR84_RS13930, 760825.3.1108_5_4.peg, SPAR84_RS05895, SPAR84_RS03690, SPAR84_RS07440, SPAR84_RS05110, SPAR84_RS13015, SPAR84_RS05240, SPAR84_RS13560, 760825.3.1549_3.peg, SPAR84_RS05200, SPAR84_RS06660, SPAR84_RS06655, SPAR84_RS10555, SPAR84_RS10005, SPAR84_RS05695, SPAR84_RS04760, 760825.3.1567_13.peg

Subsystem: Cell wall biosynthesis